Pathway: Valine, leucine and isoleucine degradation - Bacillus anthracis A0248
KEGG pathway bai00280
Organism: Bacillus anthracis A0248 (Prokaryotes > Bacteria > Bacilli > Bacillus)
Genes are placed on KEGG's reference pathway by orthology. The organism may not use every step.
Class: Metabolism > Amino acid metabolism

[Leucine degradation, leucine => acetoacetate + acetyl-CoA (module M00036, partly present)]
(1) L-Leucine <=> 4-Methyl-2-oxopentanoate. L-Leucine + 2-Oxoglutarate <=> 4-Methyl-2-oxopentanoate + L-Glutamate (R01090, EC 2.6.1.42). Catalysed by branched-chain amino acid aminotransferase: ilvE1 (BAA_1483), ilvE2 (BAA_1918).
(2) 4-Methyl-2-oxopentanoate + Enzyme N6-(lipoyl)lysine => [Dihydrolipoyllysine-residue (2-methylpropanoyl)transferase] S-(3-methylbutanoyl)dihydrolipoyllysine. 4-Methyl-2-oxopentanoate + Thiamin diphosphate <=> 3-Methyl-1-hydroxybutyl-ThPP + CO2 (R07601, EC 1.2.4.4). Catalysed by 2-oxoisovalerate dehydrogenase E1 component subunit alpha: bfmbAa (BAA_4403); 2-oxoisovalerate dehydrogenase E1 component subunit beta: bfmbAb (BAA_4402). Then: 3-Methyl-1-hydroxybutyl-ThPP + Enzyme N6-(lipoyl)lysine <=> [Dihydrolipoyllysine-residue (2-methylpropanoyl)transferase] S-(3-methylbutanoyl)dihydrolipoyllysine + Thiamin diphosphate (R07602, EC 1.2.4.4). Catalysed by 2-oxoisovalerate dehydrogenase E1 component subunit alpha: bfmbAa; 2-oxoisovalerate dehydrogenase E1 component subunit beta: bfmbAb.
(3) [Dihydrolipoyllysine-residue (2-methylpropanoyl)transferase] S-(3-methylbutanoyl)dihydrolipoyllysine => 3-Methylbutanoyl-CoA + Enzyme N6-(dihydrolipoyl)lysine. 3-Methylbutanoyl-CoA + Enzyme N6-(dihydrolipoyl)lysine <=> CoA + [Dihydrolipoyllysine-residue (2-methylpropanoyl)transferase] S-(3-methylbutanoyl)dihydrolipoyllysine (R04097, EC 2.3.1.168). Catalysed by 2-oxoisovalerate dehydrogenase E2 component (dihydrolipoyl transacylase): bfmbB (BAA_4401).
(4) Enzyme N6-(dihydrolipoyl)lysine => Enzyme N6-(lipoyl)lysine. Enzyme N6-(dihydrolipoyl)lysine + NAD+ <=> Enzyme N6-(lipoyl)lysine + NADH + H+ (R07618, EC 1.8.1.4). Catalysed by dihydrolipoyl dehydrogenase: acoL (BAA_2836), pdhD (BAA_4204), bfmbC (BAA_4404).
(5) From the product of step 3: 3-Methylbutanoyl-CoA => 3-Methylcrotonyl-CoA. Reaction R04095. No gene is listed for this step.
(6) 3-Methylcrotonyl-CoA => 3-Methylglutaconyl-CoA. Reaction R04138. No gene is listed for this step.
(7) 3-Methylglutaconyl-CoA <=> (S)-3-Hydroxy-3-methylglutaryl-CoA. Reaction R02085. No gene is listed for this step.
(8) (S)-3-Hydroxy-3-methylglutaryl-CoA => Acetoacetate. (S)-3-Hydroxy-3-methylglutaryl-CoA <=> Acetyl-CoA + Acetoacetate (R01360, EC 4.1.3.4). Catalysed by hydroxymethylglutaryl-CoA lyase: mvaB (BAA_2609).

[Further reactions]
* (S)-Methylmalonyl-CoA <=> (R)-Methylmalonyl-CoA. (R)-Methylmalonyl-CoA <=> (S)-Methylmalonyl-CoA (R02765, EC 5.1.99.1). Catalysed by methylmalonyl-CoA/ethylmalonyl-CoA epimerase: BAA_1979.
* L-Leucine <=> 4-Methyl-2-oxopentanoate. L-Leucine + H2O + NAD+ <=> 4-Methyl-2-oxopentanoate + Ammonia + NADH + H+ (R01088, EC 1.4.1.9). Catalysed by leucine dehydrogenase: BAA_4406.
* 3-Methyl-2-oxobutanoic acid + Thiamin diphosphate => 2-Methyl-1-hydroxypropyl-ThPP. 3-Methyl-2-oxobutanoic acid + Thiamin diphosphate <=> 2-Methyl-1-hydroxypropyl-ThPP + CO2 (R07599, EC 1.2.4.4). Catalysed by 2-oxoisovalerate dehydrogenase E1 component subunit alpha: bfmbAa; 2-oxoisovalerate dehydrogenase E1 component subunit beta: bfmbAb.
* 2-Methyl-1-hydroxypropyl-ThPP + Enzyme N6-(lipoyl)lysine <=> [Dihydrolipoyllysine-residue (2-methylpropanoyl)transferase] S-(2-methylpropanoyl)dihydrolipoyllysine + Thiamin diphosphate (R07600, EC 1.2.4.4). Catalysed by 2-oxoisovalerate dehydrogenase E1 component subunit alpha: bfmbAa; 2-oxoisovalerate dehydrogenase E1 component subunit beta: bfmbAb.
* (S)-3-Methyl-2-oxopentanoic acid + Thiamin diphosphate => 2-Methyl-1-hydroxybutyl-ThPP. (S)-3-Methyl-2-oxopentanoic acid + Thiamin diphosphate <=> 2-Methyl-1-hydroxybutyl-ThPP + CO2 (R07603, EC 1.2.4.4). Catalysed by 2-oxoisovalerate dehydrogenase E1 component subunit alpha: bfmbAa; 2-oxoisovalerate dehydrogenase E1 component subunit beta: bfmbAb.
* Enzyme N6-(lipoyl)lysine + 2-Methyl-1-hydroxybutyl-ThPP => [Dihydrolipoyllysine-residue (2-methylpropanoyl)transferase] S-(2-methylbutanoyl)dihydrolipoyllysine + Thiamin diphosphate. 2-Methyl-1-hydroxybutyl-ThPP + Enzyme N6-(lipoyl)lysine <=> [Dihydrolipoyllysine-residue (2-methylpropanoyl)transferase] S-(2-methylbutanoyl)dihydrolipoyllysine + Thiamin diphosphate (R07604, EC 1.2.4.4). Catalysed by 2-oxoisovalerate dehydrogenase E1 component subunit alpha: bfmbAa; 2-oxoisovalerate dehydrogenase E1 component subunit beta: bfmbAb.
* [Dihydrolipoyllysine-residue (2-methylpropanoyl)transferase] S-(2-methylbutanoyl)dihydrolipoyllysine => (S)-2-Methylbutanoyl-CoA + Enzyme N6-(dihydrolipoyl)lysine. (S)-2-Methylbutanoyl-CoA + Enzyme N6-(dihydrolipoyl)lysine <=> CoA + [Dihydrolipoyllysine-residue (2-methylpropanoyl)transferase] S-(2-methylbutanoyl)dihydrolipoyllysine (R03174, EC 2.3.1.168). Catalysed by 2-oxoisovalerate dehydrogenase E2 component (dihydrolipoyl transacylase): bfmbB.
* (S)-2-Methylbutanoyl-CoA => 2-Methylbut-2-enoyl-CoA. (S)-2-Methylbutanoyl-CoA + Acceptor <=> 2-Methylbut-2-enoyl-CoA + Reduced acceptor (R03172, EC 1.3.8.1). Catalysed by butyryl-CoA dehydrogenase: BAA_5611.
* 2-Methylacetoacetyl-CoA => Propanoyl-CoA + Acetyl-CoA. Propanoyl-CoA + Acetyl-CoA <=> CoA + 2-Methylacetoacetyl-CoA (R00927, EC 2.3.1.16). Catalysed by acetyl-CoA acyltransferase: BAA_5280.
* Acetyl-CoA <=> Acetoacetyl-CoA. 2 Acetyl-CoA <=> CoA + Acetoacetyl-CoA (R00238, EC 2.3.1.16, 2.3.1.9). Catalysed by acetyl-CoA C-acetyltransferase: BAA_3715, BAA_4262, BAA_5614; acetyl-CoA acyltransferase: BAA_5280.
* [Dihydrolipoyllysine-residue (2-methylpropanoyl)transferase] S-(2-methylpropanoyl)dihydrolipoyllysine => 2-Methylpropanoyl-CoA + Enzyme N6-(dihydrolipoyl)lysine. 2-Methylpropanoyl-CoA + Enzyme N6-(dihydrolipoyl)lysine <=> CoA + [Dihydrolipoyllysine-residue (2-methylpropanoyl)transferase] S-(2-methylpropanoyl)dihydrolipoyllysine (R02662, EC 2.3.1.168). Catalysed by 2-oxoisovalerate dehydrogenase E2 component (dihydrolipoyl transacylase): bfmbB.
* 2-Methylpropanoyl-CoA => 2-Methylprop-2-enoyl-CoA. 2-Methylpropanoyl-CoA + Acceptor <=> 2-Methylprop-2-enoyl-CoA + Reduced acceptor (R02661, EC 1.3.8.1). Catalysed by butyryl-CoA dehydrogenase: BAA_5611.
* (S)-3-Hydroxyisobutyrate <=> (S)-Methylmalonate semialdehyde. (S)-3-Hydroxyisobutyrate + NAD+ <=> (S)-Methylmalonate semialdehyde + NADH + H+ (R05066, EC 1.1.1.31). Catalysed by 3-hydroxyisobutyrate dehydrogenase: BAA_2411.
* (S)-Methylmalonate semialdehyde => Methylmalonate. (S)-Methylmalonate semialdehyde + NAD+ + H2O <=> Methylmalonate + NADH + H+ (R03869, EC 1.2.1.3). Catalysed by aldehyde dehydrogenase (NAD+): BAA_1364, BAA_2893, dhaS (BAA_3638).
* L-Valine <=> 3-Methyl-2-oxobutanoic acid. L-Valine + 2-Oxoglutarate <=> 3-Methyl-2-oxobutanoic acid + L-Glutamate (R01214, EC 2.6.1.42). Catalysed by branched-chain amino acid aminotransferase: ilvE1, ilvE2.
* L-Valine <=> 3-Methyl-2-oxobutanoic acid. L-Valine + H2O + NAD+ <=> 3-Methyl-2-oxobutanoic acid + Ammonia + NADH + H+ (R01434, EC 1.4.1.9). Catalysed by leucine dehydrogenase: BAA_4406.
* 2-Methyl-3-oxopropanoate => Propanoyl-CoA. 2-Methyl-3-oxopropanoate + CoA + NAD+ <=> Propanoyl-CoA + CO2 + NADH + H+ (R00922, EC 1.2.1.27). Catalysed by malonate-semialdehyde dehydrogenase (acetylating) / methylmalonate-semialdehyde dehydrogenase: mmsA1 (BAA_2412), mmsA2 (BAA_2569).
* L-Isoleucine => (S)-3-Methyl-2-oxopentanoic acid. L-Isoleucine + H2O + Oxygen <=> (S)-3-Methyl-2-oxopentanoic acid + Ammonia + Hydrogen peroxide (R02197, EC 1.4.3.2). Catalysed by L-amino-acid oxidase: BAA_1994, BAA_2089.
* L-Isoleucine <=> (S)-3-Methyl-2-oxopentanoic acid. L-Isoleucine + 2-Oxoglutarate <=> (S)-3-Methyl-2-oxopentanoic acid + L-Glutamate (R02199, EC 2.6.1.42). Catalysed by branched-chain amino acid aminotransferase: ilvE1, ilvE2.
* L-3-Aminoisobutanoate <=> (S)-Methylmalonate semialdehyde. L-3-Aminoisobutanoate + 2-Oxoglutarate <=> (S)-Methylmalonate semialdehyde + L-Glutamate (R04188, EC 2.6.1.22). Catalysed by 4-aminobutyrate aminotransferase / (S)-3-amino-2-methylpropionate transaminase / 5-aminovalerate transaminase: gabT (BAA_0381).

[Compounds on the reference map, across all species]
Acetyl-CoA; Thiamin diphosphate; Succinyl-CoA; Propanoyl-CoA; L-Leucine; 3-Methyl-2-oxobutanoic acid; Acetoacetate; L-Valine; 4-Methyl-2-oxopentanoate; Acetoacetyl-CoA; (S)-3-Hydroxy-3-methylglutaryl-CoA; L-Isoleucine; 2-Methylpropanoyl-CoA; (S)-3-Methyl-2-oxopentanoic acid; (S)-Methylmalonyl-CoA; (R)-Methylmalonyl-CoA; Methylmalonate; (3R)-beta-Leucine; 3-Methylbutanoyl-CoA; 3-Methylcrotonyl-CoA; 3-Methylglutaconyl-CoA; L-3-Aminoisobutanoate; 2-Methylacetoacetyl-CoA; 2-Methylbut-2-enoyl-CoA; 2-Methylprop-2-enoyl-CoA; beta-Ketoisocaproate; (2S,3S)-3-Hydroxy-2-methylbutanoyl-CoA; Branched chain fatty acid; 3-Hydroxyisovaleryl-CoA; (S)-3-Hydroxyisobutyryl-CoA; (S)-3-Hydroxyisobutyrate; (S)-Methylmalonate semialdehyde; Enzyme N6-(lipoyl)lysine
